blankName (saracardoso/Metabolic_Models): Transport reactions (part 14 of 21)
Organism: Homo sapiens
4034 reactions and 586 genes.

2644. Thiamine Triphosphate Transport in via Anion Antiport (MAR01793)
   3 H2O [extracellular] + thiamin-PPP [cytosol] -> 3 H2O [cytosol] + thiamin-PPP [extracellular]
   Genes: SLC19A1
   Evidence: PMID 10542220, 14770311

2645. Fatty Acid Intracellular Transport (MAR01795)
   (5Z,8Z,11Z,14Z,17Z)-eicosapentaenoyl-CoA [cytosol] <-> (5Z,8Z,11Z,14Z,17Z)-eicosapentaenoyl-CoA [peroxisome]

2646. 27 Hydroxy Cholesterol Transport (MAR01824)
   26-hydroxycholesterol [endoplasmic reticulum] -> 26-hydroxycholesterol [mitochondria] Closed in the default model.

2647. Transport of 26-Hydroxycholesterol, Intracellular (MAR10455)
   26-hydroxycholesterol [mitochondria] -> 26-hydroxycholesterol [cytosol] Closed in the default model.

2648. Transport of 26-Hydroxycholesterol, Extracellular Space, within Lipoproteins (MAR11880)
   26-hydroxycholesterol [cytosol] -> 26-hydroxycholesterol [extracellular]
   Evidence: PMID 10998465

2649. 24 Trihydroxy Cholesterol Transport (MAR01829), EC 6.2.1.7
   cholest-5-ene-3beta,7alpha,24(S)-triol [endoplasmic reticulum] -> cholest-5-ene-3beta,7alpha,24(S)-triol [cytosol] Closed in the default model.

2650. 24 Trihydroxy Cholesterol Transport (MAR01849), EC 6.2.1.7
   cholest-5-ene-3beta,7alpha,24(S)-triol [cytosol] -> cholest-5-ene-3beta,7alpha,24(S)-triol [extracellular] Closed in the default model.

2651. 25 Trihydroxy Cholesterol Transport (MAR01851), EC 6.2.1.7
   cholest-5-ene-3beta,7alpha,25-triol [endoplasmic reticulum] -> cholest-5-ene-3beta,7alpha,25-triol [cytosol] Closed in the default model.

2652. 25 Trihydroxy Cholesterol Transport (MAR01856), EC 6.2.1.7
   cholest-5-ene-3beta,7alpha,25-triol [cytosol] -> cholest-5-ene-3beta,7alpha,25-triol [extracellular] Closed in the default model.

2653. 27 Trihydroxy Cholesterol Transport (MAR01858)
   cholest-5-ene-3beta,7alpha,27-triol [endoplasmic reticulum] -> cholest-5-ene-3beta,7alpha,27-triol [cytosol] Closed in the default model.

2654. 27 Trihydroxy Cholesterol Transport (MAR01860)
   cholest-5-ene-3beta,7alpha,27-triol [cytosol] -> cholest-5-ene-3beta,7alpha,27-triol [extracellular] Closed in the default model.

2655. Transport Reaction (MAR02223)
   arachidonate [lysosome] -> arachidonate [endoplasmic reticulum]
   Evidence: PMID 11023036, 12739169, 12856180, 12883891, 1554704, 18021224, 4553030, 793184, 8725559, 8781017

2656. Transport Reaction (MAR02224)
   palmitate [lysosome] -> palmitate [endoplasmic reticulum]
   Evidence: PMID 11023036, 12739169, 12856180, 12883891, 1554704, 18021224, 4553030, 793184, 8725559, 8781017 Closed in the default model.

2657. Solute Carrier Family 27 (Fatty Acid Transporter), Member 5 Tcdb:4.C.1.1.5 Tcdb:4.C.1.1.8 (MAR02272)
   stearidonic acid [lysosome] -> stearidonic acid [endoplasmic reticulum]
   Genes: SLC27A5
   Evidence: PMID 11023036, 12739169, 12856180, 12883891, 1554704, 18021224, 4553030, 793184, 8725559, 8781017

2658. Vesicular Transport (MAR02273)
   linoleate [lysosome] -> linoleate [endoplasmic reticulum]
   Evidence: PMID 11023036, 12739169, 12856180, 12883891, 1554704, 18021224, 4553030, 793184, 8725559, 8781017

2659. Postulated Transport Reaction (MAR02275)
   choloyl-CoA [endoplasmic reticulum] <-> choloyl-CoA [cytosol]
   Evidence: PMID 10884298, 6469982

2660. MAR01656
   choloyl-CoA [cytosol] -> choloyl-CoA [peroxisome]
   Evidence: PMID 10884298, 6469982 Closed in the default model.

2661. MAR07758
   choloyl-CoA [cytosol] + H+ [inner mitochondria] -> choloyl-CoA [mitochondria] + H+ [mitochondria]
   Genes: DBI

2662. Postulated Transport Reaction (MAR02283)
   25(R)DHCA-CoA [endoplasmic reticulum] + ATP [endoplasmic reticulum] + H2O [endoplasmic reticulum] -> 25(R)DHCA-CoA [peroxisome] + ADP [endoplasmic reticulum] + H+ [endoplasmic reticulum] + Pi [endoplasmic reticulum]
   Evidence: PMID 12543708, 17034878 Closed in the default model.

2663. Vesicular Transport (MAR02290)
   ATP [peroxisome] + H2O [peroxisome] + taurocholate [peroxisome] -> ADP [peroxisome] + H+ [peroxisome] + Pi [peroxisome] + taurocholate [extracellular]
   Evidence: PMID 12663868, 14716480, 15209530, 15297262, 1599411, 17416343, 9068608 Closed in the default model.

2664. Vesicular Transport (MAR02298)
   ATP [peroxisome] + H2O [peroxisome] + taurochenodeoxycholate [peroxisome] -> ADP [peroxisome] + H+ [peroxisome] + Pi [peroxisome] + taurochenodeoxycholate [extracellular]
   Evidence: PMID 15297262, 17416343 Closed in the default model.

2665. Vesicular Transport (MAR02316), EC 3.1.1.13
   gamma-linolenate [lysosome] -> gamma-linolenate [endoplasmic reticulum]
   Evidence: PMID 11023036, 12739169, 12856180, 12883891, 1554704, 18021224, 4553030, 793184, 8725559, 8781017 Closed in the default model.

2666. Vesicular Transport (MAR02318), EC 3.1.1.13
   oleate [lysosome] -> oleate [endoplasmic reticulum]
   Evidence: PMID 11023036, 12739169, 12856180, 12883891, 1554704, 18021224, 4553030, 793184, 8725559, 8781017 Closed in the default model.

2667. Vesicular Transport (MAR02320), EC 3.1.1.13
   palmitolate [lysosome] -> palmitolate [endoplasmic reticulum]
   Evidence: PMID 11023036, 12739169, 12856180, 12883891, 1554704, 18021224, 4553030, 793184, 8725559, 8781017 Closed in the default model.

2668. Vesicular Transport (MAR02333)
   linolenate [lysosome] -> linolenate [endoplasmic reticulum]
   Evidence: PMID 11023036, 12739169, 12856180, 12883891, 1554704, 18021224, 4553030, 793184, 8725559, 8781017 Closed in the default model.

2669. Vesicular Transport (MAR02335)
   dihomo-gamma-linolenate [lysosome] -> dihomo-gamma-linolenate [endoplasmic reticulum]
   Evidence: PMID 11023036, 12739169, 12856180, 12883891, 1554704, 18021224, 4553030, 793184, 8725559, 8781017 Closed in the default model.

2670. Free Diffusion (MAR02346), EC 4.2.1.1
   formaldehyde [extracellular] <-> formaldehyde [cytosol]
   Evidence: PMID 10938543, 11493685, 12713833, 12747791, 14640555, 17259996, 17504134, 17826101, 7011879, 7672338

2671. MAR08532
   formaldehyde [cytosol] -> formaldehyde [mitochondria] Closed in the default model.

2672. MAR03867
   formaldehyde [cytosol] -> formaldehyde [peroxisome] Closed in the default model.

2673. MAR08531
   formaldehyde [cytosol] -> formaldehyde [lysosome] Closed in the default model.

2674. Facilitated Diffusion (MAR02351), EC 4.2.1.1
   Pi [cytosol] -> Pi [extracellular]
   Evidence: PMID 10938543, 11493685, 12713833, 12747791, 14640555, 17259996, 17504134, 17826101, 7011879, 7672338 Closed in the default model.

2675. Postulated Transport Reaction (MAR02379), EC 2.3.1.86
   palmitoleoyl-CoA [cytosol] <-> palmitoleoyl-CoA [mitochondria]

2676. Utilized Transport (MAR02479)
   gamma-linolenoyl-CoA [cytosol] -> gamma-linolenoyl-CoA [endoplasmic reticulum]
   Evidence: PMID 10049700, 10574970, 11389679, 11557028, 11564694, 12824232, 12930836, 14574404, 16288981, 911815 Closed in the default model.

2677. Utilized Transport (MAR02481)
   dihomo-gamma-linolenoyl-CoA [cytosol] <-> dihomo-gamma-linolenoyl-CoA [endoplasmic reticulum]
   Evidence: PMID 10049700, 10574970, 11389679, 11557028, 11564694, 12824232, 12930836, 14574404, 16288981, 911815

2678. Phosphate Transport In/Out via Na+ Symporter (MAR04411)
   1.5 Na+ [extracellular] + Pi [extracellular] <-> 1.5 Na+ [cytosol] + Pi [cytosol]
   Genes: SLC20A1 or SLC20A2
   Evidence: PMID 12759754

2679. Transport of Acetylcarnitine from Peroxisomes to Cytosol (MAR04645)
   O-acetylcarnitine [peroxisome] -> O-acetylcarnitine [cytosol]
   Genes: SLC25A20
   Evidence: PMID 11257506 Closed in the default model.

2680. O-Acetylcarnintine Transport into Mitochondria via Diffusion (MAR00060), EC 3.1.3.2
   O-acetylcarnitine [cytosol] -> O-acetylcarnitine [mitochondria]
   Genes: SLC25A20
   Evidence: PMID 14598172, 977593 Closed in the default model.

2681. Transport of O-Acetylcarnitine (MAR09912)
   Na+ [cytosol] + O-acetylcarnitine [cytosol] <-> Na+ [extracellular] + O-acetylcarnitine [extracellular]
   Genes: SLC22A5

2682. Transport of Acetyl Carnitine (MAR11250)
   O-acetylcarnitine [extracellular] -> O-acetylcarnitine [cytosol] Closed in the default model.

2683. Transport of Dimethylnonanoylcarnitine from Peroxisomes to Cytosol (MAR04782)
   4,8-dimethylnonanoylcarnitine [peroxisome] -> 4,8-dimethylnonanoylcarnitine [cytosol]
   Genes: SLC25A20 Closed in the default model.

2684. Transport of Docosapentenoylcoa into Peroxisomes. (MAR04793)
   (4Z,7Z,10Z,13Z,16Z)-docosapentaenoyl-CoA [cytosol] + ATP [cytosol] + H2O [cytosol] -> (4Z,7Z,10Z,13Z,16Z)-docosapentaenoyl-CoA [peroxisome] + ADP [cytosol] + H+ [cytosol] + Pi [cytosol]
   Genes: ABCD1 and ABCD2
   Evidence: PMID 18854420 Closed in the default model.

2685. Transport of 13-Docosenoylcoa into Peroxisomes (MAR04803)
   ATP [cytosol] + H2O [cytosol] + 13-Docosenoyl Coenzyme A [cytosol] -> ADP [cytosol] + H+ [cytosol] + Pi [cytosol] + 13-Docosenoyl Coenzyme A [peroxisome]
   Genes: ABCD1 and ABCD2
   Evidence: PMID 18854420 Closed in the default model.

2686. Transport of Behenoylcoa into Peroxisomes (MAR04811)
   ATP [cytosol] + docosanoyl-CoA [cytosol] + H2O [cytosol] -> ADP [cytosol] + docosanoyl-CoA [peroxisome] + H+ [cytosol] + Pi [cytosol]
   Genes: ABCD1 and ABCD2
   Evidence: PMID 18854420 Closed in the default model.

2687. Transport of Nervonylcoa into Peroxisomes (MAR06597)
   (15Z)-tetracosenoyl-CoA [cytosol] + ATP [cytosol] + H2O [cytosol] -> (15Z)-tetracosenoyl-CoA [peroxisome] + ADP [cytosol] + H+ [cytosol] + Pi [cytosol]
   Genes: ABCD1 and ABCD2
   Evidence: PMID 18854420 Closed in the default model.

2688. Transport of Phytanoylcoa from Cytosol to Peroxisomes. (MAR06779)
   ATP [cytosol] + H2O [cytosol] + phytanoyl-CoA [cytosol] -> ADP [cytosol] + H+ [cytosol] + phytanoyl-CoA [peroxisome] + Pi [cytosol]
   Genes: ABCD3
   Evidence: PMID 11356164

2689. Transport of Stearidonylcoa into Peroxisomes. (MAR06816)
   (6Z,9Z,12Z,15Z)-octadecatetraenoyl-CoA [cytosol] + ATP [cytosol] + H2O [cytosol] -> ADP [cytosol] + H+ [cytosol] + Pi [cytosol] + (6Z,9Z,12Z,15Z)-octadecatetraenoyl-CoA [peroxisome]
   Genes: ABCD1

2690. Transport of Alanylalanine by the Apical Pept1 Amino Acid Transporters (MAR06862)
   H+ [extracellular] + D-alanyl-D-alanine [extracellular] -> H+ [cytosol] + D-alanyl-D-alanine [cytosol]
   Genes: SLC15A1
   Evidence: PMID 7858848, 14965252, 14977407, 10330047 Closed in the default model.

2691. Transport of L-Carnosine by the Apical Pept1 Amino Acid Transporters (MAR06871)
   H+ [extracellular] + carnosine [extracellular] -> carnosine [cytosol] + H+ [cytosol]
   Genes: SLC15A1
   Evidence: PMID 7858848, 14965252, 14977407, 10330047 Closed in the default model.

2692. Transport of Carnosine (MAR09821)
   carnosine [extracellular] <-> carnosine [cytosol]

2693. Transport of Glycyl-Glycine by the Apical Pept1 Amino Acid Transporters (MAR06899)
   Glycyl-Glycine [extracellular] -> Glycyl-Glycine [cytosol]
   Genes: SLC15A1
   Evidence: PMID 7858848, 14965252, 14977407, 10330047 Closed in the default model.

2694. Hydrolysis of Glycylycine for Uptake (MAR06898)
   H2O + Glycyl-Glycine -> 2 glycine  (cytosol)
   Genes: CNDP2 or CNDP1
   Evidence: PMID 6993048, 4652039, 4919261, 20178671, 12473676 Closed in the default model.

2695. Transport of Glycylphenylalanine by the Apical Pept1 Amino Acid Transporters (MAR06900)
   H+ [extracellular] + Glycyl-Phenylalanine [extracellular] -> H+ [cytosol] + Glycyl-Phenylalanine [cytosol]
   Genes: SLC15A1
   Evidence: PMID 7858848, 14965252, 14977407, 10330047 Closed in the default model.

2696. Transport of Glycylsarcosine by the Apical Pept1 Amino Acid Transporters (MAR06917)
   H+ [extracellular] + Glycylsarcosine [extracellular] -> H+ [cytosol] + Glycylsarcosine [cytosol]
   Genes: SLC15A1
   Evidence: PMID 7858848, 14965252, 14977407, 10330047

2697. Transport of L-Histidine by Hpt3 Or Hpt4 Peptide Transporters (MAR07101)
   H+ [lysosome] + histidine [lysosome] -> H+ [cytosol] + histidine [cytosol]
   Genes: SLC15A3 or SLC15A4
   Evidence: PMID 16289537, 12905028, 17681807 Closed in the default model.

2698. Transport of Leucylglycine by the Apical Pept1 Amino Acid Transporters (MAR07148)
   H+ [extracellular] + Leucyl-Glycine [extracellular] -> H+ [cytosol] + Leucyl-Glycine [cytosol]
   Genes: SLC15A1
   Evidence: PMID 7858848, 14965252, 14977407, 10330047 Closed in the default model.

2699. Hydrolysis of Leucylglycine (MAR08979)
   H2O + Leucyl-Glycine -> glycine + leucine  (cytosol) Closed in the default model.

2700. Efflux of Alpha-Tocopherol into the Lyphatics in Chylomicrons (MAR07658)
   alpha-tocopherol [cytosol] + ATP [cytosol] + H2O [cytosol] -> ADP [cytosol] + alpha-tocopherol [extracellular] + H+ [cytosol] + Pi [cytosol]
   Genes: ABCA1
   Evidence: PMID 15213020, 17320165 Closed in the default model.

2701. Transport of 3Aib_D into Mitochondria (MAR07751)
   D-3-amino-isobutanoate [cytosol] -> D-3-amino-isobutanoate [mitochondria] Closed in the default model.

2702. Diffusion of S-Adenosyl-L-Homocysteine (MAR07805)
   SAH [mitochondria] <-> SAH [cytosol]
   Evidence: PMID 8283303

2703. Transport of Q10 (MAR07819)
   ubiquinone [extracellular] <-> ubiquinone [cytosol]

2704. Transport of dATP into Mitochondria (MAR07821)
   dATP [cytosol] -> dATP [mitochondria]
   Evidence: PMID 16816105, 17403938 Closed in the default model.

2705. Transport of dCTP into Mitochondria (MAR07823)
   dCTP [cytosol] -> dCTP [mitochondria]
   Evidence: PMID 16816105, 17403938 Closed in the default model.

2706. Transport of dGTP into Mitochondria (MAR07926)
   dGTP [cytosol] -> dGTP [mitochondria]
   Evidence: PMID 16816105, 17403938 Closed in the default model.

2707. Transport of Dihydroxyacetone Phosphate into Cytosol (MAR08111)
   DHAP [mitochondria] -> DHAP [cytosol] Closed in the default model.

2708. MAR04393
   DHAP [cytosol] -> DHAP [peroxisome]
   Evidence: PMID 17045662 Closed in the default model.

2709. Transport of dTTP into Mitochondria (MAR08301)
   dTTP [cytosol] -> dTTP [mitochondria]
   Evidence: PMID 16816105, 17403938 Closed in the default model.

2710. Acid Phosphatase (FMN), Extracellular (MAR08969)
   H2O + FMN -> Pi + riboflavin  (extracellular)
   Genes: ACP1 or ALPI Closed in the default model.

2711. MAR08730
   ATP [cytosol] + H2O [cytosol] + riboflavin [extracellular] -> ADP [cytosol] + H+ [cytosol] + Pi [cytosol] + riboflavin [cytosol]
   Genes: SLC52A3

2712. MAR06505
   riboflavin [cytosol] -> riboflavin [extracellular] Closed in the default model.

2713. Secretion of Riboflavin (MAR09910)
   ATP [cytosol] + H2O [cytosol] + riboflavin [cytosol] -> ADP [cytosol] + H+ [cytosol] + Pi [cytosol] + riboflavin [extracellular]
   Genes: SLC52A1 or SLC52A2
   Evidence: PMID 21854757, 20463145 Closed in the default model.

2714. K Transport (MAR08976)
   H+ [cytosol] + K+ [extracellular] -> H+ [extracellular] + K+ [cytosol] Closed in the default model.

2715. Transport of NAD into Mitochondria (MAR08982)
   NAD+ [cytosol] -> NAD+ [mitochondria] Closed in the default model.

2716. (R)-Pantetheine Amidohydrolase (MAR08986)
   H2O + pantetheine -> pantothenate + cysteamine  (extracellular) Closed in the default model.

2717. Cysteamine:Oxygen Oxidoreductase, Extracellular (MAR07817)
   O2 + cysteamine -> H+ + hypotaurine  (extracellular) Closed in the default model.

2718. MAR04721
   Na+ [extracellular] + pantothenate [extracellular] -> Na+ [cytosol] + pantothenate [cytosol]
   Genes: SLC5A6
   Evidence: PMID 10334869, 12603856, 17024033, 9516450 Closed in the default model.

2719. Release of Pantothenate (MAR07191)
   pantothenate [cytosol] -> pantothenate [extracellular]
   Evidence: PMID 21749321 Closed in the default model.

2720. MAR08930
   ATP [cytosol] + H2O [cytosol] + 2 Na+ [extracellular] + pantothenate [extracellular] -> ADP [cytosol] + H+ [cytosol] + 2 Na+ [cytosol] + pantothenate [cytosol] + Pi [cytosol]
   Genes: SLC5A6 Closed in the default model.

2721. Transport of (R)-Pantothenate (MAR09057)
   pantothenate [extracellular] <-> pantothenate [cytosol]

2722. MAR09607
   2 Na+ [extracellular] + pantothenate [extracellular] -> 2 Na+ [cytosol] + pantothenate [cytosol]
   Genes: SLC5A6 Closed in the default model.

2723. Pantothenate Sodium Symporter Ii (MAR01636)
   ATP [cytosol] + H2O [cytosol] + Na+ [extracellular] + pantothenate [extracellular] -> ADP [cytosol] + H+ [cytosol] + Na+ [cytosol] + pantothenate [cytosol] + Pi [cytosol]
   Genes: SLC5A6
   Evidence: PMID 10329687, 10334869, 12646417, 15561972, 9516450 Closed in the default model.

2724. Diphopshate Transporter, Mitochondrial (MAR08987)
   PPi [cytosol] <-> PPi [mitochondria]

2725. Phosphopantetheine Adenylyltransferase, Extracellular (MAR08990)
   ATP + H+ + phosphopantetheine -> PPi + dephospho-CoA  (extracellular) Closed in the default model.

2726. Transport of Ubiquinol into Lymph (MAR08991)
   ubiquinol [cytosol] <-> ubiquinol [extracellular]
   Evidence: PMID 17482886

2727. Secretion of Sulfocysteine into Extracellular Space (MAR08994)
   S-Sulfo-L-Cysteine [cytosol] -> S-Sulfo-L-Cysteine [extracellular]
   Evidence: PMID 2621485 Closed in the default model.

2728. Transport of Ubiquinol into Cytosol (MAR08997)
   ubiquinol [mitochondria] <-> ubiquinol [cytosol]

2729. Transport of Ubiquinone into Mitochondria (MAR08998)
   ubiquinone [cytosol] <-> ubiquinone [mitochondria]

2730. Transport of 3- (4-Hydroxyphenyl)Pyruvate (MAR08999)
   4-hydroxyphenylpyruvate [extracellular] <-> 4-hydroxyphenylpyruvate [cytosol]

2731. MAR06781
   4-hydroxyphenylpyruvate [cytosol] + H+ [cytosol] <-> 4-hydroxyphenylpyruvate [mitochondria] + H+ [mitochondria]

2732. Transport of 3-Methyl-2-Oxobutanoate (MAR09000)
   3-methyl-2-oxobutyrate [extracellular] <-> 3-methyl-2-oxobutyrate [cytosol]

2733. MAR03746
   3-methyl-2-oxobutyrate [cytosol] -> 3-methyl-2-oxobutyrate [mitochondria] Closed in the default model.

2734. 3-Methyl-2-Oxobutanoate Mitochondrial Transport via Proton Symport (MAR00045)
   3-methyl-2-oxobutyrate [cytosol] + H+ [cytosol] -> 3-methyl-2-oxobutyrate [mitochondria] + H+ [mitochondria]
   Evidence: PMID 8428987

2735. Transport of 3-Methyl-2-Oxopentanoate (MAR09001)
   2-oxo-3-methylvalerate [extracellular] <-> 2-oxo-3-methylvalerate [cytosol]

2736. MAR08093
   2-oxo-3-methylvalerate [cytosol] + H+ [cytosol] -> 2-oxo-3-methylvalerate [mitochondria] + H+ [mitochondria]

2737. Transport of 4-Methyl-2-Oxopentanoate (MAR09003)
   4-methyl-2-oxopentanoate [extracellular] <-> 4-methyl-2-oxopentanoate [cytosol]

2738. MAR08099
   4-methyl-2-oxopentanoate [cytosol] + H+ [cytosol] -> 4-methyl-2-oxopentanoate [mitochondria] + H+ [mitochondria]

2739. Transport of 5-S-Methyl-5-Thioadenosine (MAR09004)
   5-methylthioadenosine [extracellular] <-> 5-methylthioadenosine [cytosol]

2740. Transport of 5-Oxoprolinate (MAR09005)
   2 Na+ [extracellular] + 5-oxoproline [extracellular] <-> 5-oxoproline [cytosol] + 2 Na+ [cytosol]

2741. Transport of S-Adenosyl-L-Homocysteine (MAR09006)
   SAH [extracellular] -> SAH [cytosol] Closed in the default model.

2742. Transport of 5-Amino-1- (5-Phospho-D-Ribosyl)Imidazole-4-Carboxamide (MAR09007), EC 1.1.1.44
   AICAR [extracellular] -> AICAR [cytosol] Closed in the default model.

2743. Transport of Anthranilate (MAR09008)
   anthranilate [extracellular] <-> anthranilate [cytosol]

2744. Transport of N-Carbamoyl-L-Aspartate (MAR09009)
   N-carbamoyl-L-aspartate [extracellular] -> N-carbamoyl-L-aspartate [cytosol] Closed in the default model.

2745. Transport of Glyceraldehyde (MAR09060)
   Na+ [extracellular] + glyceraldehyde [extracellular] <-> glyceraldehyde [cytosol] + Na+ [cytosol]

2746. Transport of 3-Ureidopropionate (MAR09526)
   H+ [extracellular] + 3-ureidopropionate [extracellular] -> 3-ureidopropionate [cytosol] + H+ [cytosol] Closed in the default model.

2747. Transport of 3-Ureidopropionate (MAR09533)
   3-ureidopropionate [extracellular] -> 3-ureidopropionate [cytosol] Closed in the default model.

2748. Transport of 3-Hydroxyanthranilate (MAR09723)
   3-hydroxyanthranilate [extracellular] <-> 3-hydroxyanthranilate [cytosol]

2749. Transport of 2-Phospho-D-Glycerate (MAR09820)
   2-phospho-D-glycerate [extracellular] <-> 2-phospho-D-glycerate [cytosol]

2750. Transport of Choline Phosphate (MAR09822)
   phosphocholine [extracellular] <-> phosphocholine [cytosol]

2751. MAR08244
   phosphocholine [cytosol] -> phosphocholine [lysosome] Closed in the default model.

2752. MAR08243
   phosphocholine [cytosol] -> phosphocholine [Golgi apparatus] Closed in the default model.

2753. Choline Phosphate Intracellular Transport (MAR12097)
   phosphocholine [cytosol] -> phosphocholine [nucleus] Closed in the default model.

2754. Transport of Cystine (MAR09823)
   L-cystathionine [extracellular] <-> L-cystathionine [cytosol]

2755. Transport of dCMP (MAR09824)
   dCMP [extracellular] <-> dCMP [cytosol]

2756. DCMPtm (MAR13075)
   dCMP [mitochondria] <-> dCMP [cytosol]

2757. Transport of Dihydroxyacetone Phosphate (MAR09825)
   DHAP [extracellular] -> DHAP [cytosol] Closed in the default model.

2758. Transport of Dimethylglycine (MAR09826)
   dimethylglycine [extracellular] <-> dimethylglycine [cytosol]

2759. MAR08438
   dimethylglycine [cytosol] -> dimethylglycine [mitochondria] Closed in the default model.

2760. Transport of Fumarate (MAR09828)
   fumarate [extracellular] <-> fumarate [cytosol]

2761. MAR03971
   fumarate [cytosol] + Pi [mitochondria] -> fumarate [mitochondria] + Pi [cytosol]
   Genes: SLC25A10 Closed in the default model.

2762. MAR06521
   fumarate [cytosol] + thiosulfate [mitochondria] -> fumarate [mitochondria] + thiosulfate [cytosol]
   Genes: SLC25A10 Closed in the default model.

2763. MAR08741
   fumarate [cytosol] + sulfite [mitochondria] -> fumarate [mitochondria] + sulfite [cytosol]
   Genes: SLC25A10 Closed in the default model.

2764. MAR08742
   fumarate [cytosol] + sulfate [mitochondria] -> fumarate [mitochondria] + sulfate [cytosol]
   Genes: SLC25A10 Closed in the default model.

2765. Transport of Glycerophosphocholine (MAR09829)
   sn-glycerol-3-PC [extracellular] <-> sn-glycerol-3-PC [cytosol]

2766. Transport of D-Glucuronate (MAR09830)
   glucuronate [extracellular] <-> glucuronate [cytosol]

2767. MAR08887
   glucuronate [cytosol] + H+ [cytosol] <-> glucuronate [lysosome] + H+ [lysosome]
   Genes: SLC17A5

2768. MAR08886
   glucuronate [cytosol] -> glucuronate [endoplasmic reticulum] Closed in the default model.

2769. Transport of Xanthine (MAR09833)
   xanthine [extracellular] <-> xanthine [cytosol]

2770. MAR04647
   xanthine [cytosol] -> xanthine [peroxisome] Closed in the default model.

2771. Transport of XMP (MAR09834)
   xanthosine-5-phosphate [extracellular] -> xanthosine-5-phosphate [cytosol] Closed in the default model.

2772. Transport of Xanthosine (MAR09835)
   xanthosine [extracellular] <-> xanthosine [cytosol]

2773. Transport of 3-Phospho-D-Glycerate (MAR09836)
   3-phospho-D-glycerate [extracellular] <-> 3-phospho-D-glycerate [cytosol]

2774. MAR04367
   3-phospho-D-glycerate [cytosol] <-> 3-phospho-D-glycerate [mitochondria]
   Evidence: PMID 4358819

2775. Transport of UDP-Glucuronate (MAR09837)
   UDP-glucuronate [extracellular] <-> UDP-glucuronate [cytosol]

2776. MAR07568, EC 2.4.1.212
   UDP-glucuronate [cytosol] + UDP-N-acetylglucosamine [cytosol] -> 2 H+ [cytosol] + hyaluronan biosynthesis, precursor 1 [extracellular] + 2 UDP [cytosol]
   Genes: HAS3 or HAS1 or HAS2 Closed in the default model.

2777. MAR07569, EC 2.4.1.212
   hyaluronan biosynthesis, precursor 1 [extracellular] + UDP-glucuronate [cytosol] + UDP-N-acetylglucosamine [cytosol] -> 2 H+ [cytosol] + hyaluronate [extracellular] + 2 UDP [cytosol]
   Genes: HAS3 or HAS1 or HAS2 Closed in the default model.

2778. MAR07570
   hyaluronate [extracellular] -> hyaluronate [lysosome]

2779. MAR04123
   UDP-glucuronate [cytosol] -> UDP-glucuronate [endoplasmic reticulum]
   Evidence: PMID 16611737, 18307097 Closed in the default model.

2780. Transport of IMP (MAR09838)
   IMP [extracellular] <-> IMP [cytosol]

2781. Transport of Glycerophosphoric Acid (MAR09839)
   sn-glycerol-3-phosphate [extracellular] <-> sn-glycerol-3-phosphate [cytosol]

2782. MAR06389
   Pi [mitochondria] + sn-glycerol-3-phosphate [cytosol] -> Pi [cytosol] + sn-glycerol-3-phosphate [mitochondria]
   Genes: SLC37A1
   Evidence: PMID 12811562 Closed in the default model.

2783. MAR08891
   sn-glycerol-3-phosphate [cytosol] -> sn-glycerol-3-phosphate [mitochondria]

2784. MAR05414
   sn-glycerol-3-phosphate [cytosol] -> sn-glycerol-3-phosphate [peroxisome]
   Evidence: PMID 17045662 Closed in the default model.

2785. Formation of Glycerol-3-Phosphate (MAR09958), EC 3.1.1.4
   Glycerol 2-Phosphate <-> sn-glycerol-3-phosphate  (cytosol)
   Evidence: PMID 182119, 3829393

2786. Transport of Nicotinate D-Ribonucleotide (MAR09840)
   nicotinate ribonucleotide [extracellular] <-> nicotinate ribonucleotide [cytosol]

2787. MAR04275
   nicotinate ribonucleotide [cytosol] -> nicotinate ribonucleotide [nucleus] Closed in the default model.

2788. Transport of Orotidylic Acid (MAR09841)
   orotidine-5-phosphate [extracellular] -> orotidine-5-phosphate [cytosol] Closed in the default model.

2789. Heme Transport by ABCg2 (MAR09899)
   ATP [cytosol] + H2O [cytosol] + heme [cytosol] -> ADP [cytosol] + H+ [cytosol] + heme [extracellular] + Pi [cytosol]
   Genes: ABCG2 Closed in the default model.

2790. Transport of L-Arginosuccinic Acid (MAR09911)
   argininosuccinate [cytosol] -> argininosuccinate [extracellular]

2791. Transport of Azelaic Acid (C08261, Azelate), Extracellular (MAR09929)
   azelaic acid [cytosol] <-> azelaic acid [extracellular]

2792. Secretion of 3-Methyl-Thio-Propionate (MAR09955), EC 3.1.1.3
   3-Methyl-Thio-Propionate [cytosol] -> 3-Methyl-Thio-Propionate [extracellular]
   Evidence: PMID 3899101, 3085650, 1770796, 3689352 Closed in the default model.

2793. Transport of Phenyl Lactate (MAR09960), EC 3.1.1.4
   H+ [cytosol] + Phenyllactate [cytosol] -> H+ [extracellular] + Phenyllactate [extracellular] Closed in the default model.

2794. Transport of 21-Hydroxypregnenolone, Active Transport (MAR09965), EC 3.1.1.4
   21-hydroxypregnenolone [cytosol] + ATP [cytosol] + H2O [cytosol] -> ADP [cytosol] + H+ [cytosol] + Pi [cytosol] + 21-hydroxypregnenolone [extracellular] Closed in the default model.

2795. Transport of 21-Hydroxypregnenolone, Diffusion (MAR09966), EC 3.1.1.4
   21-hydroxypregnenolone [cytosol] <-> 21-hydroxypregnenolone [extracellular]

2796. Transport of 3- (4-Hydroxyphenyl)Lactate (MAR09968), EC 3.1.1.4
   4-hydroxyphenyllactate [cytosol] + H+ [cytosol] <-> H+ [extracellular] + 4-hydroxyphenyllactate [extracellular]

2797. Transport of 3- (3-Hydroxy-Phenyl)Propionate Hydroxy Derivative Glucuronide into Urine (MAR09970), EC 3.1.1.4
   3-(3-Hydroxy-Phenyl)Propionate Hydroxy Derivative Glucuronide [cytosol] <-> 3-(3-Hydroxy-Phenyl)Propionate Hydroxy Derivative Glucuronide [extracellular]
   Evidence: PMID 11375750

2798. Transpot of 3-Hydroxypropionate (MAR09972), EC 3.1.1.4
   hydracrylate [cytosol] <-> hydracrylate [extracellular]

2799. Transport of 3-Methoxytyramine, Diffusion (MAR09976), EC 3.1.1.4
   3-methoxytyramine [cytosol] -> 3-methoxytyramine [extracellular] Closed in the default model.

2800. Transport of 3-Ureidoisobutyrate, Diffusion (MAR09977), EC 3.1.1.4
   3-ureidoisobutyrate [cytosol] -> 3-ureidoisobutyrate [extracellular] Closed in the default model.

2801. Diffusion of 4-Acetamidobutanoate (MAR09978), EC 3.1.1.4
   4-acetamidobutanoate [extracellular] <-> 4-acetamidobutanoate [cytosol]

2802. Transport of 4- (Trimethylammonio)Butanoate, Sodium Symport (MAR09979), EC 3.1.1.4
   gamma-butyrobetaine [cytosol] + Na+ [cytosol] -> Na+ [extracellular] + gamma-butyrobetaine [extracellular] Closed in the default model.

2803. Transport of 4- (Trimethylammonio)Butanoate, Proton Symport (MAR09980), EC 3.1.1.4
   gamma-butyrobetaine [cytosol] + H+ [cytosol] <-> H+ [extracellular] + gamma-butyrobetaine [extracellular]

2804. Transport of 5, 6-Dihydrouracil, Sodium Symport (MAR09983), EC 3.1.1.4
   5,6-Dihydrouracil [cytosol] + Na+ [cytosol] <-> Na+ [extracellular] + 5,6-Dihydrouracil [extracellular]

2805. Transport of 5, 6-Dihydrouracil, Diffusion (MAR09984), EC 3.1.1.4
   5,6-Dihydrouracil [cytosol] -> 5,6-Dihydrouracil [extracellular] Closed in the default model.

2806. Transport of 5(S)-HPETE, Active Transport (MAR09986), EC 3.1.1.4
   5(S)-HPETE [cytosol] + ATP [cytosol] + H2O [cytosol] -> ADP [cytosol] + H+ [cytosol] + Pi [cytosol] + 5(S)-HPETE [extracellular]
   Evidence: PMID 9831619, 5555776, 23104810 Closed in the default model.

2807. Transport of 5(S)-HPETE, Diffusion (MAR09987), EC 3.1.1.4
   5(S)-HPETE [cytosol] -> 5(S)-HPETE [extracellular] Closed in the default model.

2808. D-Arabitol Transport via Diffusion (MAR09990), EC 3.1.1.4
   D-Arabitol [extracellular] <-> D-Arabitol [cytosol]

2809. D-Arabitol Transport in via Proton Symporter (MAR09991), EC 3.1.1.4
   H+ [extracellular] + D-Arabitol [extracellular] -> H+ [cytosol] + D-Arabitol [cytosol] Closed in the default model.

2810. Transport of N-Acetyl-L-Glutamate, Diffusion (MAR09993), EC 3.1.1.4
   N-acetyl-L-glutamate [cytosol] -> N-acetyl-L-glutamate [extracellular] Closed in the default model.

2811. Intra-Cellular Transport of Acetyl-Glycine (MAR09994), EC 3.1.1.4
   Acetyl-Glycine [mitochondria] <-> Acetyl-Glycine [cytosol]
   Evidence: PMID 24816252

2812. Extracellular Transport of Acetyl-Glycine (MAR09995), EC 3.1.1.4
   Acetyl-Glycine [cytosol] <-> Acetyl-Glycine [extracellular]
   Evidence: PMID 24816252

2813. Intracellular Transport of Acetyl-Lysine (MAR09997), EC 3.1.1.4
   Acetyl-L-Lysine [mitochondria] -> Acetyl-L-Lysine [cytosol] Closed in the default model.

2814. Transport of Acetyl-Lysine, Extracellular (MAR09996), EC 3.1.1.4
   Acetyl-L-Lysine [cytosol] -> Acetyl-L-Lysine [extracellular] Closed in the default model.

2815. Diffusion of N(2)-Acetyl-L-Ornithine (MAR09998), EC 3.1.1.4
   N-acetylornithine [cytosol] <-> N-acetylornithine [extracellular]

2816. Intra-Cellular Transport of Acetyl-Threonine (MAR09999), EC 3.1.1.4
   Acetyl-Threonine [mitochondria] -> Acetyl-Threonine [cytosol]
   Evidence: PMID 24816252 Closed in the default model.

2817. Extracellular Transport of Acetyl-Threonine (MAR10000), EC 3.1.1.4
   Acetyl-Threonine [cytosol] -> Acetyl-Threonine [extracellular]
   Evidence: PMID 24816252 Closed in the default model.

2818. Transport of Adipic Acid, Diffusion (MAR10001), EC 3.1.1.4
   Adipic Acid [cytosol] <-> Adipic Acid [extracellular]
   Evidence: PMID 20086080, 16829065, 19801636, 10446294

2819. Secretion of 2-Hydroxyadipic Acid (MAR10002), EC 3.1.1.4
   2-Hydroxyadipic Acid [cytosol] -> 2-Hydroxyadipic Acid [extracellular] Closed in the default model.

2820. Transport of Allantoin (MAR10003), EC 3.1.1.4
   allantoin [cytosol] <-> allantoin [extracellular]

2821. Transport of S-Adenosyl-L-Methionine, Paracellular Transport (MAR10004), EC 3.1.1.4
   SAM [cytosol] <-> SAM [extracellular]
   Evidence: PMID 15901349

2822. Secretion of 19-Hydroxyandrost-4-Ene-3, 17-Dione (MAR10005), EC 3.1.2.2
   19-Hydroxyandrost-4-Ene-3,17-Dione [cytosol] -> 19-Hydroxyandrost-4-Ene-3,17-Dione [extracellular] Closed in the default model.

2823. Transport of Biliverdin (MAR10006), EC 3.1.2.2
   biliverdin [cytosol] + Na+ [cytosol] <-> Na+ [extracellular] + biliverdin [extracellular]

2824. (S)-2-Aminobutanoate (MAR10007), EC 3.1.2.2
   (S)-2-aminobutanoate [cytosol] <-> (S)-2-aminobutanoate [extracellular]

2825. Transport of N-Acetylmethionine, Extracellular (MAR10008), EC 3.1.4.2
   Na+ [cytosol] + N-acetylmethionine [cytosol] -> Na+ [extracellular] + N-acetylmethionine [extracellular]
   Genes: SLC13A3
   Evidence: PMID 15337171, 21554324 Closed in the default model.

2826. Transport of N-Acetylmethionine, Intracellular (MAR10009), EC 3.5.1.17
   N-acetylmethionine [cytosol] -> N-acetylmethionine [mitochondria]
   Evidence: PMID 15337171, 21554324 Closed in the default model.

2827. Transport of Lithocholate, Intracellular (MAR10012)
   lithocholate [endoplasmic reticulum] -> lithocholate [cytosol] Closed in the default model.

2828. Transport of Lithocholate, Intracellular (MAR10013)
   lithocholate [peroxisome] -> lithocholate [cytosol] Closed in the default model.

2829. Transport of Deoxycholate (MAR10014)
   3alpha,12alpha-dihydroxy-5beta-cholanate [cytosol] + ATP [cytosol] + H2O [cytosol] -> ADP [cytosol] + H+ [cytosol] + Pi [cytosol] + 3alpha,12alpha-dihydroxy-5beta-cholanate [extracellular]
   Genes: ABCB11 or ABCC3 or ABCC11 Closed in the default model.

2830. Transport of 13(S)-HPODE, Active (MAR10016)
   13(S)-HPODE [cytosol] + ATP [cytosol] + H2O [cytosol] -> ADP [cytosol] + H+ [cytosol] + Pi [cytosol] + 13(S)-HPODE [extracellular]
   Evidence: PMID 9831619, 5555776, 23104810 Closed in the default model.

2831. Transport of 13(S)-HPODE, Diffusion (MAR10017)
   13(S)-HPODE [cytosol] <-> 13(S)-HPODE [extracellular]

2832. Transport of 5(S)-HETE, Active Transport (MAR10018)
   5(S)-HETE [cytosol] + ATP [cytosol] + H2O [cytosol] -> ADP [cytosol] + H+ [cytosol] + Pi [cytosol] + 5(S)-HETE [extracellular]
   Evidence: PMID 9831619, 5555776, 23104810 Closed in the default model.

2833. Transport of 5(S)-HETE, Diffusion (MAR10019)
   5(S)-HETE [cytosol] <-> 5(S)-HETE [extracellular]

2834. Transport of Taurodeoxycholate (MAR10020)
   ATP [cytosol] + H2O [cytosol] + taurodeoxycholate [cytosol] -> ADP [cytosol] + H+ [cytosol] + Pi [cytosol] + taurodeoxycholate [extracellular]
   Genes: ABCB11 or ABCC3 or ABCC11 Closed in the default model.

2835. Transport of Prostaglandin A2, Intracellular (MAR10032)
   prostaglandin A2 [mitochondria] -> prostaglandin A2 [cytosol] Closed in the default model.

2836. Transport of Lipoxin A4, Proton Symport (MAR10136)
   H+ [cytosol] + lipoxin A4 [cytosol] <-> H+ [extracellular] + lipoxin A4 [extracellular]
   Evidence: PMID 7810593

2837. Transport of Lipoxin B4, Proton Symport (MAR10137)
   H+ [cytosol] + lipoxin B4 [cytosol] -> H+ [extracellular] + lipoxin B4 [extracellular]
   Evidence: PMID 7810593 Closed in the default model.

2838. Transport of Anandamide, Diffusion (MAR10140)
   anandamide [cytosol] <-> anandamide [extracellular]
   Evidence: PMID 15979096, 15930521

2839. Transport of 5, 6-EET, Active Transport (MAR10141)
   5,6-EET [cytosol] + ATP [cytosol] + H2O [cytosol] -> ADP [cytosol] + H+ [cytosol] + Pi [cytosol] + 5,6-EET [extracellular]
   Evidence: PMID 9831619, 5555776, 23104810 Closed in the default model.

2840. Transport of 5, 6-EET, Diffusion (MAR10142)
   5,6-EET [cytosol] <-> 5,6-EET [extracellular]

2841. Transport of 8, 9-EET, Diffusion (MAR10143)
   8,9-EET [cytosol] <-> 8,9-EET [extracellular]

2842. Transport of 8, 9-EET, Active Transport (MAR10144)
   8,9-EET [cytosol] + ATP [cytosol] + H2O [cytosol] -> ADP [cytosol] + H+ [cytosol] + Pi [cytosol] + 8,9-EET [extracellular]
   Evidence: PMID 9831619, 5555776, 23104810 Closed in the default model.

2843. Transport of 9 (10)-Epome, Active Transport (MAR10148)
   9(10)-EpOME [cytosol] + ATP [cytosol] + H2O [cytosol] -> ADP [cytosol] + H+ [cytosol] + Pi [cytosol] + 9(10)-EpOME [extracellular]
   Evidence: PMID 9831619, 5555776, 23104810 Closed in the default model.

2844. Transport of 9 (10)-Epome, Diffusion (MAR10149)
   9(10)-EpOME [cytosol] <-> 9(10)-EpOME [extracellular]

2845. Transport of 12 (13)-Epome, FATP (MAR10150)
   12(13)-EpOME [cytosol] + ATP [cytosol] + H2O [cytosol] -> ADP [cytosol] + H+ [cytosol] + Pi [cytosol] + 12(13)-EpOME [extracellular]
   Evidence: PMID 9831619, 5555776, 23104810 Closed in the default model.

2846. Transport of 12 (13)-Epome, Diffusion (MAR10151)
   12(13)-EpOME [cytosol] <-> 12(13)-EpOME [extracellular]

2847. Transport of 6-Oxo-Prostaglandin F1Alpha, Intracellular (MAR10153)
   6-oxo-prostaglandin F1alpha [endoplasmic reticulum] <-> 6-oxo-prostaglandin F1alpha [cytosol]

2848. Transport of 5Beta-Cholestane-3Alpha, 7Alpha, 12Alpha, 24S, 25-Pentol, Active Transport (MAR10155)
   ATP [cytosol] + H2O [cytosol] + 5beta-cholestane-3alpha,7alpha,12alpha,24s,25-pentol [cytosol] -> ADP [cytosol] + H+ [cytosol] + Pi [cytosol] + 5beta-cholestane-3alpha,7alpha,12alpha,24s,25-pentol [extracellular]
   Genes: ABCB11 or ABCC3 or ABCC11 Closed in the default model.

2849. Active Transport of 8-Dehydrocholesterol (MAR10157)
   ATP [cytosol] + H2O [cytosol] + 8-Dehydrocholesterol [cytosol] -> ADP [cytosol] + H+ [cytosol] + Pi [cytosol] + 8-Dehydrocholesterol [extracellular] Closed in the default model.

2850. Transport of 8-Dehydrocholesterol, Diffusion (MAR10158)
   8-Dehydrocholesterol [cytosol] -> 8-Dehydrocholesterol [extracellular] Closed in the default model.

2851. Transport of Acetyl-Alanine (MAR10159)
   N-acetyl-L-alanine [cytosol] -> N-acetyl-L-alanine [extracellular] Closed in the default model.

2852. Transport of N-Acetyl-L-Asparagine (MAR10160)
   N-acetyl-L-asparagine [cytosol] -> N-acetyl-L-asparagine [extracellular] Closed in the default model.

2853. Transport for Beta-Hydroxy-Beta-Methylbutyrate (MAR10161)
   beta-hydroxy-beta-methylbutyrate [cytosol] <-> beta-hydroxy-beta-methylbutyrate [extracellular]

2854. Transport of 6-Trans-Leukotriene B4, Active Transport (MAR10163)
   6-trans-LTB4 [cytosol] + ATP [cytosol] + H2O [cytosol] -> ADP [cytosol] + H+ [cytosol] + Pi [cytosol] + 6-trans-LTB4 [extracellular]
   Evidence: PMID 7966417

2855. Transport of Cis, Cis-11, 14-Eicosadienoyl Coenzyme A, Active Transport (MAR10166)
   ATP [cytosol] + H2O [cytosol] + Cis,Cis-11,14-Eicosadienoic Acid [cytosol] -> ADP [cytosol] + H+ [cytosol] + Pi [cytosol] + Cis,Cis-11,14-Eicosadienoic Acid [extracellular]
   Evidence: PMID 24653705, 9831619, 5555776, 23104810 Closed in the default model.

2856. Transport of Cis, Cis-11, 14-Eicosadienoyl Coenzyme A, Diffusion (MAR10167)
   Cis,Cis-11,14-Eicosadienoic Acid [cytosol] <-> Cis,Cis-11,14-Eicosadienoic Acid [extracellular]

2857. Transport of Androsterone Sulfate (MAR10169)
   androsterone sulfate [cytosol] <-> androsterone sulfate [extracellular]
   Evidence: PMID 20649839, 16317684